One subsystem of Skeletal Muscle ['T3(81427)'] (ACabbia/tissueModels-distance), a genome-scale metabolic model of an organism or community that the file does not name: 83 reactions and 9 genes.
The model file names no subsystems; reactions are grouped by the subsystem or pathway that their identifiers have in BiGG, VMH, KEGG or MetaCyc, so a group may be only a fragment of its pathway.

1. acetoacetate intracellular transport unknown mechanism
   acetoacetate [cytoplasm] <-> acetoacetate [peroxisome]

2. acetaldehyde peroxisomal diffusion
   acetaldehyde [peroxisome] <-> acetaldehyde [cytoplasm]

3. fatty acid intracellular transport
   (7Z,10Z,13Z,16Z)-docosatetraenoyl-CoA(4-) [cytoplasm] <-> (7Z,10Z,13Z,16Z)-docosatetraenoyl-CoA(4-) [peroxisome]

4. AKG transporter, peroxisome
   2-oxoglutarate(2-) [cytoplasm] <-> 2-oxoglutarate(2-) [peroxisome]

5. Active transport
   2-oxoglutarate(2-) [cytoplasm] + isocitrate(3-) [peroxisome] <-> 2-oxoglutarate(2-) [peroxisome] + isocitrate(3-) [cytoplasm]

6. fatty acid intracellular transport
   icosanoyl-CoA [cytoplasm] <-> icosanoyl-CoA [peroxisome]

7. fatty acid intracellular transport
   arachidonoyl-CoA(4-) [cytoplasm] <-> arachidonoyl-CoA(4-) [peroxisome]

8. fatty acid intracellular transport
   docosahexaenoyl-CoA(4-) [cytoplasm] <-> docosahexaenoyl-CoA(4-) [peroxisome]

9. fatty acid intracellular transport
   (7Z,10Z,13Z,16Z,19Z)-docosapentaenoyl-CoA(4-) [cytoplasm] <-> (7Z,10Z,13Z,16Z,19Z)-docosapentaenoyl-CoA(4-) [peroxisome]

10. CO2 peroxisomal transport
   carbon dioxide [cytoplasm] <-> carbon dioxide [peroxisome]

11. coenzyme A transport, peroxisomal
   coenzyme A(4-) [cytoplasm] <-> coenzyme A(4-) [peroxisome]

12. esterification of butyrylcoa to butyrylcarnitine for transport
   butyryl-CoA(4-) + (R)-carnitine <-> O-butanoylcarnitine + coenzyme A(4-)  (peroxisome)
   Genes: HGNC:2366

13. transport of bytyrylcarnitine from peroxisomes
   O-butanoylcarnitine [peroxisome] <-> O-butanoylcarnitine [cytoplasm]
   Genes: HGNC:1421

14. esterification of of hexanoylcoa for transport  into cytosol
   (R)-carnitine + hexanoyl-CoA(4-) <-> O-hexanoylcarnitine + coenzyme A(4-)  (peroxisome)
   Genes: HGNC:2366

15. transport of hexanoylcarnitine into cytosol
   O-hexanoylcarnitine [peroxisome] <-> O-hexanoylcarnitine [cytoplasm]
   Genes: HGNC:1421

16. carnitine transport peroxisome to mitochondria
   O-(4,8-dimethylnonanoyl)carnitine [peroxisome] <-> O-(4,8-dimethylnonanoyl)carnitine [mitochondrion]

17. fatty acid intracellular transport
   docosa-4,7,10,13,16-pentaenoyl coenzyme A [cytoplasm] <-> docosa-4,7,10,13,16-pentaenoyl coenzyme A [peroxisome]

18. lipid, flip-flop intracellular transport
   3alpha,7alpha-dihydroxy-5beta-cholestan-26-oic acid [mitochondrion] <-> 3alpha,7alpha-dihydroxy-5beta-cholestan-26-oic acid [peroxisome]

19. ethanol reversible peroxisomal transport
   ethanol [cytoplasm] <-> ethanol [peroxisome]

20. FADH2 transporter, peroxisomal
   FADH2(2-) [cytoplasm] <-> FADH2(2-) [peroxisome]

21. FAD transporter, peroxisomal
   FAD [cytoplasm] <-> FAD [peroxisome]

22. formyl coa transport
   formyl-CoA(4-) [peroxisome] <-> formyl-CoA(4-) [cytoplasm]

23. lipid, flip-flop intracellular transport
   2-trans,6-trans-farnesyl diphosphate(3-) [peroxisome] <-> 2-trans,6-trans-farnesyl diphosphate(3-) [cytoplasm]

24. lipid, flip-flop intracellular transport
   2-trans,6-trans-farnesyl diphosphate(3-) [peroxisome] <-> 2-trans,6-trans-farnesyl diphosphate(3-) [endoplasmic reticulum]

25. bile acid intracellular transport
   glycocholate [peroxisome] <-> glycocholate [cytoplasm]

26. glyoxylate transport, peroxisomal
   glyoxylate [cytoplasm] <-> glyoxylate [peroxisome]

27. glycolate transport into peroxisome
   glycolate [cytoplasm] -> glycolate [peroxisome]

28. glycine passive transport to peroxisome
   glycine [cytoplasm] <-> glycine [peroxisome]

29. hydrogen peroxide peroxisomal transport via diffusion
   hydrogen peroxide [cytoplasm] <-> hydrogen peroxide [peroxisome]

30. H2O transport, peroxisomal
   water [cytoplasm] <-> water [peroxisome]

31. hdd2coa intracellular transport
   (E)-hexadec-2-enoyl-CoA(4-) [cytoplasm] <-> (E)-hexadec-2-enoyl-CoA(4-) [peroxisome]

32. fatty acid intracellular transport
   hexacosanoyl-CoA(4-) [cytoplasm] <-> hexacosanoyl-CoA(4-) [peroxisome]

33. Hydroxymethylglutaryl-CoA reversible peroxisomal transport
   (3S)-3-hydroxy-3-methylglutaryl-CoA [cytoplasm] <-> (3S)-3-hydroxy-3-methylglutaryl-CoA [peroxisome]

34. hydroxypyruate transport, peroxisomal
   3-hydroxypyruvate [cytoplasm] <-> 3-hydroxypyruvate [peroxisome]

35. H transporter, peroxisome
   proton [cytoplasm] <-> proton [peroxisome]

36. Isopentenyl diphosphate transport (peroxisome)
   isopentenyl diphosphate(3-) [peroxisome] <-> isopentenyl diphosphate(3-) [cytoplasm]

37. fatty acid intracellular transport
   tetracosanoyl-CoA(4-) [cytoplasm] <-> tetracosanoyl-CoA(4-) [peroxisome]

38. NADPH transporter, peroxisome
   NADPH(4-) [cytoplasm] -> NADPH(4-) [peroxisome]

39. NADP transporter, peroxisome
   NADP(3-) [peroxisome] -> NADP(3-) [cytoplasm]

40. sodium transport via diffusion (perioxisome)
   sodium(1+) [cytoplasm] <-> sodium(1+) [peroxisome]

41. ammonia peroxisomal transport
   ammonium [cytoplasm] <-> ammonium [peroxisome]

42. fatty acid intracellular transport
   (15Z)-tetracosenoyl-CoA(4-) [cytoplasm] <-> (15Z)-tetracosenoyl-CoA(4-) [peroxisome]

43. superoxide anion transport via diffusion (peroxisome)
   superoxide [cytoplasm] <-> superoxide [peroxisome]

44. O2  transport, peroxisomal
   dioxygen [cytoplasm] <-> dioxygen [peroxisome]

45. fatty acid intracellular transport
   octanoyl-CoA(4-) [cytoplasm] <-> octanoyl-CoA(4-) [peroxisome]

46. fatty acid intracellular transport
   oleoyl-CoA(4-) [cytoplasm] <-> oleoyl-CoA(4-) [peroxisome]

47. Diphosphate transporter, peroxisome
   diphosphate(3-) [cytoplasm] <-> diphosphate(3-) [peroxisome]

48. pristanal peroxisomal transport
   Pristanal c [peroxisome] <-> Pristanal c [cytoplasm]

49. prist peroxisomal transport
   pristanic acid [peroxisome] <-> pristanic acid [cytoplasm]

50. Sterol carrier protein 2
   phytanoyl-CoA(4-) [cytoplasm] <-> phytanoyl-CoA(4-) [peroxisome]
   Genes: HGNC:10606

51. Sterol carrier protein 2
   4,8 dimethylnonanoyl-CoA [cytoplasm] <-> 4,8 dimethylnonanoyl-CoA [peroxisome]
   Genes: HGNC:10606

52. L-serine transport, peroxisomal
   L-serine [cytoplasm] <-> L-serine [peroxisome]

53. bile acid intracellular transport
   taurocholate [peroxisome] <-> taurocholate [cytoplasm]

54. fatty acid intracellular transport
   (6Z,9Z,12Z,15Z,18Z,21Z)-tetracosahexaenoyl-CoA(4-) [cytoplasm] <-> (6Z,9Z,12Z,15Z,18Z,21Z)-tetracosahexaenoyl-CoA(4-) [peroxisome]

55. fatty acid intracellular transport
   (6Z,9Z,12Z,15Z,18Z)-tetracosapentaenoyl-CoA [cytoplasm] <-> (6Z,9Z,12Z,15Z,18Z)-tetracosapentaenoyl-CoA [peroxisome]

56. fatty acid intracellular transport
   (6Z,9Z,12Z,15Z,18Z)-tetracosapentaenoyl-CoA(4-) [cytoplasm] <-> (6Z,9Z,12Z,15Z,18Z)-tetracosapentaenoyl-CoA(4-) [peroxisome]

57. lipid, flip-flop intracellular transport
   3alpha,7alpha,12alpha-trihydroxy-5beta-cholestan-26-oic acid [mitochondrion] <-> 3alpha,7alpha,12alpha-trihydroxy-5beta-cholestan-26-oic acid [peroxisome]

58. fatty acid intracellular transport
   (5Z,8Z,11Z,14Z,17Z)-icosapentaenoyl-CoA(4-) [cytoplasm] <-> (5Z,8Z,11Z,14Z,17Z)-icosapentaenoyl-CoA(4-) [peroxisome]

59. Neurotransmitter:Sodium Symporter (NSS) TCDB:2.A.22.3.3
   taurine [cytoplasm] -> taurine [peroxisome]
   Genes: HGNC:11052

60. MCT 1 Transport reaction
   (R)-mevalonate [cytoplasm] <-> (R)-mevalonate [peroxisome]
   Genes: HGNC:10922

61. Postulated transport reaction
   choloyl-CoA(4-) [peroxisome] <-> choloyl-CoA(4-) [cytoplasm]

62. Postulated transport reaction
   ATP(4-) [endoplasmic reticulum] + 3alpha,7alpha-dihydroxy-5beta-cholestan-26-oyl-CoA [endoplasmic reticulum] + water [endoplasmic reticulum] -> ADP(3-) [endoplasmic reticulum] + 3alpha,7alpha-dihydroxy-5beta-cholestan-26-oyl-CoA [peroxisome] + proton [endoplasmic reticulum] + hydrogenphosphate [endoplasmic reticulum]

63. Postulated transport reaction
   ATP(4-) [endoplasmic reticulum] + (25R)-3alpha,7alpha,12alpha-trihydroxy-5beta-cholestan-26-oyl-CoA(4-) [endoplasmic reticulum] + water [endoplasmic reticulum] -> ADP(3-) [endoplasmic reticulum] + (25R)-3alpha,7alpha,12alpha-trihydroxy-5beta-cholestan-26-oyl-CoA(4-) [peroxisome] + proton [endoplasmic reticulum] + hydrogenphosphate [endoplasmic reticulum]

64. Postulated transport reaction
   chenodeoxycholoyl-CoA [peroxisome] <-> chenodeoxycholoyl-CoA [cytoplasm]

65. Postulated transport reaction
   propionyl-CoA(4-) [cytoplasm] <-> propionyl-CoA(4-) [peroxisome]

66. Major Facilitator(MFS) TCDB:2.A.1.13.1
   proton [peroxisome] + (S)-lactate [peroxisome] <-> proton [cytoplasm] + (S)-lactate [cytoplasm]
   Genes: HGNC:10922

67. ATP-binding Cassette (ABC) TCDB:3.A.1.203.1
   ATP(4-) [cytoplasm] + water [cytoplasm] + 3alpha,7alpha,12alpha-trihydroxy-5beta-cholestan-26-oic acid [cytoplasm] -> ADP(3-) [cytoplasm] + proton [cytoplasm] + hydrogenphosphate [cytoplasm] + 3alpha,7alpha,12alpha-trihydroxy-5beta-cholestan-26-oic acid [peroxisome]
   Genes: HGNC:67

68. ATP-binding Cassette (ABC) TCDB:3.A.1.203.1
   ATP(4-) [cytoplasm] + 3alpha,7alpha-dihydroxy-5beta-cholestan-26-oic acid [cytoplasm] + water [cytoplasm] -> ADP(3-) [cytoplasm] + 3alpha,7alpha-dihydroxy-5beta-cholestan-26-oic acid [peroxisome] + proton [cytoplasm] + hydrogenphosphate [cytoplasm]
   Genes: HGNC:67

69. transport of dimethylnonanoylcarnitine from peroxisomes to cytosol
   O-(4,8-dimethylnonanoyl)carnitine [peroxisome] <-> O-(4,8-dimethylnonanoyl)carnitine [cytoplasm]
   Genes: HGNC:1421

70. transport of 13-docosenoylcoa into peroxisomes
   ATP(4-) [cytoplasm] + 13-docosenoylcoa [cytoplasm] + water [cytoplasm] -> ADP(3-) [cytoplasm] + 13-docosenoylcoa [peroxisome] + proton [cytoplasm] + hydrogenphosphate [cytoplasm]
   Genes: HGNC:61 and HGNC:66

71. transport of behenoylcoa into peroxisomes
   ATP(4-) [cytoplasm] + behenoyl-CoA(4-) [cytoplasm] + water [cytoplasm] -> ADP(3-) [cytoplasm] + behenoyl-CoA(4-) [peroxisome] + proton [cytoplasm] + hydrogenphosphate [cytoplasm]
   Genes: HGNC:61 and HGNC:66

72. transport of phytanoylcoa from cytosol to peroxisomes.
   ATP(4-) [cytoplasm] + water [cytoplasm] + phytanoyl-CoA(4-) [cytoplasm] -> ADP(3-) [cytoplasm] + proton [cytoplasm] + phytanoyl-CoA(4-) [peroxisome] + hydrogenphosphate [cytoplasm]
   Genes: HGNC:67

73. transport of Stearoyl-CoA from cytosol to peroxisomes
   ATP(4-) [cytoplasm] + water [cytoplasm] + stearoyl-CoA(4-) [cytoplasm] -> ADP(3-) [cytoplasm] + proton [cytoplasm] + hydrogenphosphate [cytoplasm] + stearoyl-CoA(4-) [peroxisome]
   Genes: HGNC:61

74. transport of stearidonylcoa into peroxisomes.
   ATP(4-) [cytoplasm] + water [cytoplasm] + (6Z,9Z,12Z,15Z)-octadecatetraenoyl-CoA(4-) [cytoplasm] -> ADP(3-) [cytoplasm] + proton [cytoplasm] + hydrogenphosphate [cytoplasm] + (6Z,9Z,12Z,15Z)-octadecatetraenoyl-CoA(4-) [peroxisome]
   Genes: HGNC:61

75. Lactate transport
   (S)-lactate [peroxisome] -> (S)-lactate [cytoplasm]

76. carnitine-propcarnitine carrier, peroxisomal
   (R)-carnitine [cytoplasm] + O-propanoylcarnitine [peroxisome] -> (R)-carnitine [peroxisome] + O-propanoylcarnitine [cytoplasm]

77. Facilitated diffusion
   O-malonylcarnitine [cytoplasm] + (R)-carnitine [peroxisome] -> O-malonylcarnitine [peroxisome] + (R)-carnitine [cytoplasm]

78. carnitine-acetylcarnitine carrier, peroxisomal
   O-acetyl-L-carnitine [peroxisome] + (R)-carnitine [cytoplasm] -> O-acetyl-L-carnitine [cytoplasm] + (R)-carnitine [peroxisome]
   Genes: HGNC:2342

79. COT Facilitated diffusion
   O-octanoyl-L-carnitine [peroxisome] + (R)-carnitine [cytoplasm] -> O-octanoyl-L-carnitine [cytoplasm] + (R)-carnitine [peroxisome]
   Genes: HGNC:2366

80. Facilitated diffusion
   (R)-carnitine [cytoplasm] + O-linoelaidylcarnitine [peroxisome] -> (R)-carnitine [peroxisome] + O-linoelaidylcarnitine [cytoplasm]

81. Facilitated diffusion
   C20:4 carnitine [endoplasmic reticulum] + (R)-carnitine [cytoplasm] <-> C20:4 carnitine [cytoplasm] + (R)-carnitine [endoplasmic reticulum]

82. pristcoa peroxisomal transport
   pristanoyl-CoA [peroxisome] <-> pristanoyl-CoA [cytoplasm]

83. transport of pristanoylcoa from cytosol to peroxisomes.
   ATP(4-) [cytoplasm] + water [cytoplasm] + pristanoyl-CoA [cytoplasm] -> ADP(3-) [cytoplasm] + proton [cytoplasm] + hydrogenphosphate [cytoplasm] + pristanoyl-CoA [peroxisome]
   Genes: HGNC:67

Genes: HGNC:2366, HGNC:2342, HGNC:10606, HGNC:11052, HGNC:10922, HGNC:67, HGNC:1421, HGNC:61, HGNC:66

Subsystem: Transport, Peroxisomal